Omega-6 fatty acid metabolism in Homo sapiens
Subsystem of human (SysBioChalmers/EnzymeConstrained_humanModels), a genome-scale metabolic model of Homo sapiens. It holds 61 reactions and 39 genes.

1. Linoleoyl Coenzyme A, Ferrocytochrome B5:Oxygen Oxidoreductase (6, 7 Cis-Dehydrogenating), EC 1.14.19.3
   H+ + linoleoyl-CoA + NADPH + O2 -> gamma-linolenoyl-CoA + 2 H2O + NADP+  (cytosol)
   Genes: (FADS2) or (FADS1) or (FADS3)

2. HMR_2371, EC 2.3.1.199
   gamma-linolenoyl-CoA + malonyl-CoA -> 3-oxo-dihomo-gamma-linolenoyl-CoA + CO2 + CoA  (cytosol)
   Genes: (ELOVL5) or (ELOVL1) or (ELOVL4) or (ELOVL3) or (ELOVL7) or (ELOVL6) or (ELOVL2)

3. HMR 2374
   3-oxo-dihomo-gamma-linolenoyl-CoA + H+ + NADPH -> 3(S)-hydroxy-dihomo-gamma-linolenoyl-CoA + NADP+  (cytosol)

4. HMR 2376
   3(S)-hydroxy-dihomo-gamma-linolenoyl-CoA -> H2O + trans-2-cis,cis,cis-8,11,14-eicosatetraenoyl-CoA  (cytosol)

5. HMR_2378, EC 1.3.1.93
   H+ + NADPH + trans-2-cis,cis,cis-8,11,14-eicosatetraenoyl-CoA -> dihomo-gamma-linolenoyl-CoA + NADP+  (cytosol)
   Genes: (TECR) or (TECRL)

6. HMR 2380, EC 1.14.19.-
   dihomo-gamma-linolenoyl-CoA + H+ + NADPH + O2 -> arachidonyl-CoA + 2 H2O + NADP+  (cytosol)
   Genes: (FADS2) or (FADS1) or (FADS3)

7. HMR_2383, EC 2.3.1.199
   arachidonyl-CoA + malonyl-CoA -> 3-oxo-docosa-7,10,13,16-all-cis-tetraenoyl-CoA + CO2 + CoA  (cytosol)
   Genes: (ELOVL5) or (ELOVL1) or (ELOVL4) or (ELOVL3) or (ELOVL7) or (ELOVL6) or (ELOVL2)

8. HMR_2387, EC 1.1.1.330
   3-oxo-docosa-7,10,13,16-all-cis-tetraenoyl-CoA + H+ + NADPH -> 3(S)-hydroxy-docosa-7,10,13,16-all-cis-tetraenoyl-CoA + NADP+  (cytosol)
   Genes: HSD17B12

9. HMR_2389, EC 4.2.1.134
   3(S)-hydroxy-docosa-7,10,13,16-all-cis-tetraenoyl-CoA -> (2E,7Z,10Z,13Z,16Z)-docosapentaenoyl-CoA + H2O  (cytosol)
   Genes: (HACD3) or (HIGD2A) or (HACD1) or (HACD4) or (HACD2)

10. HMR 2391
   (2E,7Z,10Z,13Z,16Z)-docosapentaenoyl-CoA + H+ + NADPH -> (7Z,10Z,13Z,16Z)-docosatetraenoyl-CoA + NADP+  (cytosol)

11. HMR 2393
   (7Z,10Z,13Z,16Z)-docosatetraenoyl-CoA + H+ + NADPH + O2 -> (4Z,7Z,10Z,13Z,16Z)-docosapentaenoyl-CoA + 2 H2O + NADP+  (cytosol)

12. Very-Long-Chain 3-Oxoacyl Coenzyme A Synthase, EC 2.3.1.199
   (7Z,10Z,13Z,16Z)-docosatetraenoyl-CoA + malonyl-CoA -> 3-oxo-tetracosa-9,12,15,18-all-cis-tetraenoyl-CoA + CO2 + CoA  (cytosol)
   Genes: (ELOVL5) or (ELOVL1) or (ELOVL4) or (ELOVL3) or (ELOVL7) or (ELOVL6) or (ELOVL2)

13. HMR_2397, EC 1.1.1.330
   3-oxo-tetracosa-9,12,15,18-all-cis-tetraenoyl-CoA + H+ + NADPH -> 3(S)-hydroxy-tetracosa-12,15,18,21-all-cis-tetraenoyl-CoA + NADP+  (cytosol)
   Genes: HSD17B12

14. HMR_2399, EC 4.2.1.134
   3(S)-hydroxy-tetracosa-12,15,18,21-all-cis-tetraenoyl-CoA -> 2-trans-9,12,15,18-all-cis-tetracosapentaenoyl-CoA + H2O  (cytosol)
   Genes: (HACD3) or (HIGD2A) or (HACD1) or (HACD4) or (HACD2)

15. HMR_2401, EC 1.3.1.93
   2-trans-9,12,15,18-all-cis-tetracosapentaenoyl-CoA + H+ + NADPH -> (9Z,12Z,15Z,18Z)-tetracosatetraenoyl-CoA + NADP+  (cytosol)
   Genes: (TECR) or (TECRL)

16. HMR 2403
   (9Z,12Z,15Z,18Z)-tetracosatetraenoyl-CoA + H+ + NADPH + O2 -> (6Z,9Z,12Z,15Z,18Z)-tetracosapentaenoyl-CoA + 2 H2O + NADP+  (cytosol)

17. HMR_2415, EC 2.3.1.199
   dihomo-gamma-linolenoyl-CoA + malonyl-CoA -> 3-oxo-docosa-cis,cis,cis-10,13,16-trienoyl-CoA + CO2 + CoA  (cytosol)
   Genes: (ELOVL5) or (ELOVL1) or (ELOVL4) or (ELOVL3) or (ELOVL7) or (ELOVL6) or (ELOVL2)

18. HMR_2417, EC 1.1.1.330
   3-oxo-docosa-cis,cis,cis-10,13,16-trienoyl-CoA + H+ + NADPH -> 3(S)-hydroxy-10,13,16-all-cis-docosatrienoyl-CoA + NADP+  (cytosol)
   Genes: HSD17B12

19. HMR_2419, EC 4.2.1.134
   3(S)-hydroxy-10,13,16-all-cis-docosatrienoyl-CoA -> H2O + trans,cis,cis,cis-2,10,13,16-docosatetraenoyl-CoA  (cytosol)
   Genes: (HACD3) or (HIGD2A) or (HACD1) or (HACD4) or (HACD2)

20. HMR_2421, EC 1.3.1.93
   H+ + NADPH + trans,cis,cis,cis-2,10,13,16-docosatetraenoyl-CoA -> 10,13,16-docosatrienoyl-CoA + NADP+  (cytosol)
   Genes: (TECR) or (TECRL)

21. HMR_2408, EC 1.3.3.6
   (6Z,9Z,12Z,15Z,18Z)-tetracosapentaenoyl-CoA + O2 -> H2O2 + trans-2-all-cis-6,9,12,15,18-tetracosahexaenoyl-CoA  (peroxisome)
   Genes: (ACOX3) or (ACOX1)

22. HMR_2409, EC 4.2.1.17
   H2O + trans-2-all-cis-6,9,12,15,18-tetracosahexaenoyl-CoA -> 3(S)-hydroxy-tetracosa-6,9,12,15,18-all-cis-pentaenoyl-CoA  (peroxisome)
   Genes: EHHADH

23. HMR_2410, EC 1.1.1.35, 1.1.1.211
   3(S)-hydroxy-tetracosa-6,9,12,15,18-all-cis-pentaenoyl-CoA + NAD+ -> 3-oxo-all-cis-6,9,12,15,18-tetracosapentaenoyl-CoA + H+ + NADH  (peroxisome)
   Genes: (EHHADH) or (HSD17B4)

24. HMR_2411, EC 2.3.1.16
   3-oxo-all-cis-6,9,12,15,18-tetracosapentaenoyl-CoA + CoA -> (4Z,7Z,10Z,13Z,16Z)-docosapentaenoyl-CoA + acetyl-CoA  (peroxisome)
   Genes: (ACAA1) or (MYO5B)

25. HMR_3469, EC 2.3.1.16
   (4Z,7Z,10Z)-hexadecatrienoyl-CoA + acetyl-CoA <-> 3-oxo-(6Z,9Z,12Z)-octadecatrienoyl-CoA + CoA  (peroxisome)
   Genes: (ACAA1) or (MYO5B)

26. HMR_3468, EC 1.1.1.35, 1.1.1.211
   3(S)-hydroxy-(6Z,9Z,12Z)-octadecatrienoyl-CoA + NAD+ <-> 3-oxo-(6Z,9Z,12Z)-octadecatrienoyl-CoA + H+ + NADH  (peroxisome)
   Genes: (EHHADH) or (HSD17B4)

27. HMR_2423, EC 2.3.1.199
   linoleoyl-CoA + malonyl-CoA -> 3-oxoeicosa-cis,cis-11,14-dienoyl-CoA + CO2 + CoA  (cytosol)
   Genes: (ELOVL5) or (ELOVL1) or (ELOVL4) or (ELOVL3) or (ELOVL7) or (ELOVL6) or (ELOVL2)

28. HMR_2426, EC 1.1.1.330
   3-oxoeicosa-cis,cis-11,14-dienoyl-CoA + H+ + NADPH -> (3S)-hydroxy-eicosa-cis,cis-11,14-dienoyl-CoA + NADP+  (cytosol)
   Genes: HSD17B12

29. HMR_2428, EC 4.2.1.134
   (3S)-hydroxy-eicosa-cis,cis-11,14-dienoyl-CoA -> H2O + trans,cis,cis-2,11,14-eicosatrienoyl-CoA  (cytosol)
   Genes: (HACD3) or (HIGD2A) or (HACD1) or (HACD4) or (HACD2)

30. HMR_2430, EC 1.3.1.93
   H+ + NADPH + trans,cis,cis-2,11,14-eicosatrienoyl-CoA -> (11Z,14Z)-eicosadienoyl-CoA + NADP+  (cytosol)
   Genes: (TECR) or (TECRL)

31. Very-Long-Chain 3-Oxoacyl Coenzyme A Synthase, EC 2.3.1.199
   (11Z,14Z)-eicosadienoyl-CoA + malonyl-CoA -> 3-oxodocasa-cis,cis-13,16-dienoyl-CoA + CO2 + CoA  (cytosol)
   Genes: (ELOVL5) or (ELOVL1) or (ELOVL4) or (ELOVL3) or (ELOVL7) or (ELOVL6) or (ELOVL2)

32. Very-Long-Chain 3-Oxoacyl Coenzyme A Reductase, EC 1.1.1.330
   3-oxodocasa-cis,cis-13,16-dienoyl-CoA + H+ + NADPH -> (3S)-hydroxy-docasa-cis,cis-13,16-dienoyl-CoA + NADP+  (cytosol)
   Genes: HSD17B12

33. Very-Long-Chain (3R)-3-Hydroxyacyl Coenzyme A Dehydratase, EC 4.2.1.134
   (3S)-hydroxy-docasa-cis,cis-13,16-dienoyl-CoA -> H2O + trans,cis,cis-2,13,16-docasatrienoyl-CoA  (cytosol)
   Genes: (HACD3) or (HIGD2A) or (HACD1) or (HACD4) or (HACD2)

34. Very-Long-Chain Enoyl Coenzyme A Reductase, EC 1.3.1.93
   H+ + NADPH + trans,cis,cis-2,13,16-docasatrienoyl-CoA -> (13Z,16Z)-docosadienoyl-CoA + NADP+  (cytosol)
   Genes: (TECR) or (TECRL)

35. HMR_3444, EC 1.3.8.7, 1.3.8.8, 1.3.8.9, 1.3.99.-
   arachidonyl-CoA + FAD -> 2-trans-cis,cis,cis,cis-4,8,11,14-eicosapentaenoyl-CoA + FADH2  (mitochondria)
   Genes: (ACADVL) or (ACADL) or (ACADM) or (ACAD9)

36. HMR_3445, EC 5.3.3.8
   2-trans-cis,cis,cis,cis-4,8,11,14-eicosapentaenoyl-CoA -> trans-3-cis-5,8,11,14-eicosapentaenoyl-CoA  (mitochondria)
   Genes: (ECI1) or (ECI2)

37. 2, 4-Dienoyl Coenzyme A Reductase (NADPH), EC 1.3.1.34
   2-trans-cis,cis,cis,cis-4,8,11,14-eicosapentaenoyl-CoA + H+ + NADPH -> NADP+ + trans-3-cis-8,11,14-eicosatetraenoyl-CoA  (mitochondria)
   Genes: (DECR1) or (DECR2)

38. Dodecenoyl Coenzyme A Isomerase, EC 5.3.3.8, 5.3.3.-
   trans-3-cis-8,11,14-eicosatetraenoyl-CoA -> trans-2-cis,cis,cis-8,11,14-eicosatetraenoyl-CoA  (mitochondria)
   Genes: (ECH1) or (ECI1) or (ECI2)

39. Enoyl Coenzyme A Hydratase, EC 4.2.1.17
   H2O + trans-2-cis,cis,cis-8,11,14-eicosatetraenoyl-CoA -> 3(S)-hydroxy-dihomo-gamma-linolenoyl-CoA  (mitochondria)
   Genes: (HADHA) or (ECHS1)

40. 3-Hydroxyacyl Coenzyme A Dehydrogenase, EC 1.1.1.35, 1.1.1.211
   3(S)-hydroxy-dihomo-gamma-linolenoyl-CoA + NAD+ -> 3-oxo-dihomo-gamma-linolenoyl-CoA + H+ + NADH  (mitochondria)
   Genes: (HSD17B10) or (HADHA) or (HADH)

41. Acetyl Coenzyme A C-Acyltransferase, EC 2.3.1.16, 1.1.1.211
   3-oxo-dihomo-gamma-linolenoyl-CoA + CoA -> acetyl-CoA + gamma-linolenoyl-CoA  (mitochondria)
   Genes: (HADHA) or (HADHB) or (ACAA2)

42. Acetyl Coenzyme A C-Acyltransferase, EC 2.3.1.16, 1.1.1.211
   (4Z,7Z,10Z)-hexadecatrienoyl-CoA + acetyl-CoA <-> 3-oxo-(6Z,9Z,12Z)-octadecatrienoyl-CoA + CoA  (mitochondria)
   Genes: (HADHA) or (HADHB) or (ACAA2)

43. 3-Hydroxyacyl Coenzyme A Dehydrogenase, EC 1.1.1.35, 1.1.1.211
   3(S)-hydroxy-(6Z,9Z,12Z)-octadecatrienoyl-CoA + NAD+ <-> 3-oxo-(6Z,9Z,12Z)-octadecatrienoyl-CoA + H+ + NADH  (mitochondria)
   Genes: (HSD17B10) or (HADHA) or (HADH)

44. Medium-Chain Acyl Coenzyme A Dehydrogenase, EC 1.3.8.7, 1.3.8.8, 1.3.8.9, 1.3.99.-
   FAD + gamma-linolenoyl-CoA -> (2E,6Z,9Z,12Z)-octadecatetraenoyl-CoA + FADH2  (mitochondria)
   Genes: (ACADVL) or (ACADL) or (ACADM) or (ACAD9)

45. Enoyl Coenzyme A Hydratase, EC 4.2.1.17
   (2E,6Z,9Z,12Z)-octadecatetraenoyl-CoA + H2O -> 3(S)-hydroxy-(6Z,9Z,12Z)-octadecatrienoyl-CoA  (mitochondria)
   Genes: (HADHA) or (ECHS1)

46. Medium-Chain Acyl Coenzyme A Dehydrogenase, EC 1.3.8.7, 1.3.8.8, 1.3.8.9, 1.3.99.-
   dihomo-gamma-linolenoyl-CoA + FAD -> FADH2 + trans-2-cis,cis,cis-8,11,14-eicosatetraenoyl-CoA  (mitochondria)
   Genes: (ACADVL) or (ACADL) or (ACADM) or (ACAD9)

47. Medium-Chain Acyl Coenzyme A Dehydrogenase, EC 1.3.8.7, 1.3.8.8, 1.3.8.9, 1.3.99.-
   (4Z,7Z,10Z)-hexadecatrienoyl-CoA + O2 -> (2E,4Z,7Z,10Z)-hexadecatetraenoyl-CoA + H2O2  (mitochondria)
   Genes: (ACADVL) or (ACADL) or (ACADM) or (ACAD9)

48. 2, 4-Dienoyl Coenzyme A Reductase (NADPH), EC 1.3.1.34
   (2E,4Z,7Z,10Z)-hexadecatetraenoyl-CoA + H+ + NADPH <-> (3Z,7Z,10Z)-hexadecatrienoyl-CoA + NADP+  (mitochondria)
   Genes: (DECR1) or (DECR2)

49. HMR_3458, EC 5.3.3.8
   (3Z,7Z,10Z)-hexadecatrienoyl-CoA -> trans,cis,cis-2,7,10-hexadecatrienoyl-CoA  (mitochondria)
   Genes: (ECI1) or (ECI2)

50. HMR_3459, EC 1.3.3.6
   arachidonyl-CoA + O2 -> 2-trans-cis,cis,cis,cis-4,8,11,14-eicosapentaenoyl-CoA + H2O2  (peroxisome)
   Genes: (ACOX3) or (ACOX1)

51. HMR_3460, EC 5.3.3.8
   2-trans-cis,cis,cis,cis-4,8,11,14-eicosapentaenoyl-CoA -> trans-3-cis-5,8,11,14-eicosapentaenoyl-CoA  (peroxisome)
   Genes: (EHHADH) or (ECI1) or (ECI2)

52. HMR_3461, EC 1.3.1.34
   2-trans-cis,cis,cis,cis-4,8,11,14-eicosapentaenoyl-CoA + H+ + NADPH -> NADP+ + trans-3-cis-8,11,14-eicosatetraenoyl-CoA  (peroxisome)
   Genes: (DECR1) or (DECR2)

53. HMR_3462, EC 5.3.3.8
   trans-3-cis-8,11,14-eicosatetraenoyl-CoA -> trans-2-cis,cis,cis-8,11,14-eicosatetraenoyl-CoA  (peroxisome)
   Genes: (EHHADH) or (ECI1) or (ECI2)

54. HMR_3463, EC 4.2.1.17
   H2O + trans-2-cis,cis,cis-8,11,14-eicosatetraenoyl-CoA -> 3(S)-hydroxy-dihomo-gamma-linolenoyl-CoA  (peroxisome)
   Genes: EHHADH

55. HMR_3464, EC 1.1.1.35, 1.1.1.211
   3(S)-hydroxy-dihomo-gamma-linolenoyl-CoA + NAD+ -> 3-oxo-dihomo-gamma-linolenoyl-CoA + H+ + NADH  (peroxisome)
   Genes: (EHHADH) or (HSD17B4)

56. HMR_3465, EC 2.3.1.16
   3-oxo-dihomo-gamma-linolenoyl-CoA + CoA -> acetyl-CoA + gamma-linolenoyl-CoA  (peroxisome)
   Genes: (ACAA1) or (MYO5B)

57. HMR_3466, EC 1.3.3.6
   gamma-linolenoyl-CoA + O2 -> (2E,6Z,9Z,12Z)-octadecatetraenoyl-CoA + H2O2  (peroxisome)
   Genes: (ACOX3) or (ACOX1)

58. HMR_3467, EC 4.2.1.17
   (2E,6Z,9Z,12Z)-octadecatetraenoyl-CoA + H2O -> 3(S)-hydroxy-(6Z,9Z,12Z)-octadecatrienoyl-CoA  (peroxisome)
   Genes: EHHADH

59. HMR_3470, EC 1.3.3.6
   (4Z,7Z,10Z)-hexadecatrienoyl-CoA + O2 -> (2E,4Z,7Z,10Z)-hexadecatetraenoyl-CoA + H2O2  (peroxisome)
   Genes: (ACOX3) or (ACOX1)

60. HMR_3471, EC 1.3.1.34
   (2E,4Z,7Z,10Z)-hexadecatetraenoyl-CoA + H+ + NADPH <-> (3Z,7Z,10Z)-hexadecatrienoyl-CoA + NADP+  (peroxisome)
   Genes: (DECR1) or (DECR2)

61. HMR_3472, EC 5.3.3.8
   (3Z,7Z,10Z)-hexadecatrienoyl-CoA -> trans,cis,cis-2,7,10-hexadecatrienoyl-CoA  (peroxisome)
   Genes: (EHHADH) or (ECI1) or (ECI2)

Genes: FADS2, FADS1, FADS3, ELOVL5, ELOVL1, ELOVL4, ELOVL3, ELOVL7, ELOVL6, ELOVL2, TECR, TECRL, HSD17B12, HACD3, HIGD2A, HACD1, HACD4, HACD2, ACOX3, ACOX1, EHHADH, HSD17B4, ACAA1, MYO5B, ACADVL, ACADL, ACADM, ACAD9, ECI1, ECI2, DECR1, DECR2, ECH1, HADHA, ECHS1, HSD17B10, HADH, HADHB, ACAA2